Murein Biosynthesis in Escherichia coli str. K-12 substr. MG1655
Subsystem of EX_glc__D_e10.0-EX_gthrd_e16.67Context_Model (extrevaro/e-merlin), a genome-scale metabolic model of Escherichia coli str. K-12 substr. MG1655. It holds 12 reactions and 10 genes.
The model file names no subsystems; reactions are grouped by the subsystem or pathway that their identifiers have in BiGG, VMH, KEGG or MetaCyc, so a group may be only a fragment of its pathway.

- H2O + Two linked disacharide pentapeptide and tripeptide murein units (uncrosslinked, middle of chain) → D-Alanine + Two linked disacharide tetrapeptide and tripeptide murein units (uncrosslinked, middle of chain) in the periplasm. Murein D,D-carboxypeptidase (murein5p3p) (periplasm) (EC 3.4.16.4), encoded by dacA [b0632] or dacC [b0839] or dacD [b2010] or dacB [b3182].
- 2 Undecaprenyl-diphospho-N-acetylmuramoyl-(N-acetylglucosamine)-L-ala-D-glu-meso-2,6-diaminopimeloyl-D-ala-D-ala [cytosol] → 2 H+ [cytosol] + Two linked disacharide pentapeptide murein units (uncrosslinked, middle of chain) [periplasm] + 2 Undecaprenyl diphosphate [cytosol]. Murein polymerizing transglycosylase, encoded by (mrcB [b0149] and murJ [b1069]) or (murJ [b1069] and pbpC [b2519]) or (murJ [b1069] and mrcA [b3396]).
- Two linked disacharide pentapeptide murein units (uncrosslinked, middle of chain) → D-Alanine + Two disacharide linked murein units, pentapeptide crosslinked tetrapeptide (A2pm->D-ala) (middle of chain) in the periplasm. Murein crosslinking transpeptidase 1A:(A2pm->D-ala) (periplasm), encoded by ftsI [b0084] or mrcB [b0149] or mrdA [b0635] or mrcA [b3396].
- H2O + Two disacharide linked murein units, pentapeptide crosslinked tetrapeptide (A2pm->D-ala) (middle of chain) → D-Alanine + Two disacharide linked murein units, tetrapeptide corsslinked tetrapeptide (A2pm->D-ala) (middle of chain) in the periplasm. Murein D,D-carboxypeptidase (murein5px4p) (periplasm) (EC 3.4.16.4), encoded by dacA [b0632] or dacC [b0839] or dacD [b2010] or dacB [b3182].
- H2O + Two disacharide linked murein units, pentapeptide crosslinked tetrapeptide (A2pm->D-ala) (middle of chain) → D-Alanyl-D-alanine + Two disacharide linked murein units, tripeptide crosslinked tetrapeptide (A2pm->D-ala) (middle of chain) in the periplasm. Murein L,D-carboxypeptidase (murein5px4p) (periplasm) (EC 3.4.17.13), no gene assigned.
- Two linked disacharide pentapeptide murein units (uncrosslinked, middle of chain) → D-Alanyl-D-alanine + Two disacharide linked murein units, pentapeptide corsslinked tripeptide (A2pm->A2pm) (middle of chain) in the periplasm. Murein crosslinking transpeptidase 1B:(A2pm->A2pm) (periplasm), encoded by mrcB [b0149] or mrcA [b3396].
- H2O + Two disacharide linked murein units, pentapeptide corsslinked tripeptide (A2pm->A2pm) (middle of chain) → D-Alanyl-D-alanine + Two disacharide linked murein units, tripeptide crosslinked tripeptide (A2pm->A2pm) (middle of chain) in the periplasm. Murein L,D-carboxypeptidase (murein5px3p) (periplasm) (EC 3.4.17.13), no gene assigned.
- H2O + Two linked disacharide pentapeptide murein units (uncrosslinked, middle of chain) → D-Alanine + Two linked disacharide pentapeptide and tetrapeptide murein units (uncrosslinked, middle of chain) in the periplasm. Murein D,D-carboxypeptidase (murein5p5p) (periplasm) (EC 3.4.16.4), encoded by dacA [b0632] or dacC [b0839] or dacD [b2010] or dacB [b3182].
- H2O + Two linked disacharide pentapeptide and tetrapeptide murein units (uncrosslinked, middle of chain) → D-Alanine + Two linked disacharide tetrapeptide murein units (uncrosslinked, middle of chain) in the periplasm. Murein D,D-carboxypeptidase (murein5p4p) (periplasm) (EC 3.4.16.4), encoded by dacA [b0632] or dacC [b0839] or dacD [b2010] or dacB [b3182].
- Two linked disacharide pentapeptide murein units (uncrosslinked, middle of chain) [periplasm] + Undecaprenyl-diphospho-N-acetylmuramoyl-(N-acetylglucosamine)-L-ala-D-glu-meso-2,6-diaminopimeloyl-D-ala-D-ala [cytosol] → H+ [cytosol] + Three linked disacharide pentapeptide murein units (uncrosslinked, middle of chain) [periplasm] + Undecaprenyl diphosphate [cytosol]. Murein polymerizing transglycosylase 2 (three linked units), encoded by (mrcB [b0149] and murJ [b1069]) or (murJ [b1069] and pbpC [b2519]) or (murJ [b1069] and mrcA [b3396]).
- Three linked disacharide pentapeptide murein units (uncrosslinked, middle of chain) → 2 D-Alanine + Three disacharide linked murein units (pentapeptide crosslinked tetrapeptide (A2pm->D-ala) tetrapeptide corsslinked tetrapeptide (A2pm->D-ala)) (middle of chain) in the periplasm. Murein crosslinking transpeptidase 1A:(A2pm->D-ala) (periplasm), encoded by ftsI [b0084] or mrcB [b0149] or mrdA [b0635] or mrcA [b3396].
- H2O + Three disacharide linked murein units (pentapeptide crosslinked tetrapeptide (A2pm->D-ala) tetrapeptide corsslinked tetrapeptide (A2pm->D-ala)) (middle of chain) → D-Alanine + Three disacharide linked murein units (tetrapeptide crosslinked tetrapeptide (A2pm->D-ala) & tetrapeptide corsslinked tetrapeptide (A2pm->D-ala)) (middle of chain) in the periplasm. Murein D,D-carboxypeptidase (murein5px4px4p) (periplasm) (EC 3.4.16.4), encoded by dacA [b0632] or dacC [b0839] or dacD [b2010] or dacB [b3182].

Genes: ftsI, mrcB, mrdA, mrcA, dacA, dacC, dacD, dacB, murJ, pbpC